A KEGG organism pathway
Organism: Streptococcus thermophilus CNRZ1066 (Prokaryotes > Bacteria > Bacilli > Streptococcus)
Genes are placed on KEGG's reference pathway by orthology. The organism may not use every step.

Interactions and regulation (reference wiring, genes placed by orthology):
  str0009 [ampC] inhibits beta-Lactam antibiotics.

Genes:
  str0009: conserved hypothetical protein [K01467; EC 3.5.2.6]

This pathway is beta-Lactam resistance - Streptococcus thermophilus CNRZ1066.
KEGG pathway stc01501
Class: Human Diseases > Drug resistance: antimicrobial
